# Biosynthesis of cofactors - Temnothorax americanus
KEGG pathway tame01240
Organism: Temnothorax americanus (Eukaryotes > Animals > Insects > Hymenoptera)
Genes are placed on KEGG's reference pathway by orthology. The organism may not use every step.
Only part of this genome's gene assignments is listed here.
Class: Pathway map

Heme biosynthesis, animals and fungi, glycine => heme (module M00868, complete in this genome)
(1) Glycine => 5-Aminolevulinate. Succinyl-CoA + Glycine <=> 5-Aminolevulinate + CoA + CO2 (R00830, EC 2.3.1.37). Catalysed by 5-aminolevulinate synthase: Alas (143908043).
(2) 5-Aminolevulinate => Porphobilinogen. 2 5-Aminolevulinate <=> Porphobilinogen + 2 H2O (R00036, EC 4.2.1.24). Catalysed by porphobilinogen synthase: Pbgs (143900434).
(3) Porphobilinogen => Hydroxymethylbilane. 4 Porphobilinogen + H2O <=> Hydroxymethylbilane + 4 Ammonia (R00084, EC 2.5.1.61). Catalysed by hydroxymethylbilane synthase: L(3)02640 (143906087).
(4) Hydroxymethylbilane => Uroporphyrinogen III. Hydroxymethylbilane <=> Uroporphyrinogen III + H2O (R03165, EC 4.2.1.75). Catalysed by uroporphyrinogen-III synthase: Uros1 (143906179).
(5) Uroporphyrinogen III => Coproporphyrinogen III. Uroporphyrinogen III <=> Coproporphyrinogen III + 4 CO2 (R03197, EC 4.1.1.37). Catalysed by uroporphyrinogen decarboxylase: Urod (143900212).
(6) Coproporphyrinogen III => Protoporphyrinogen IX. Coproporphyrinogen III + Oxygen <=> Protoporphyrinogen IX + 2 CO2 + 2 H2O (R03220, EC 1.3.3.3). Catalysed by coproporphyrinogen III oxidase: Coprox (143894971).
(7) Protoporphyrinogen IX => Protoporphyrin. Protoporphyrinogen IX + 3 Oxygen <=> Protoporphyrin + 3 Hydrogen peroxide (R03222, EC 1.3.3.4). Catalysed by protoporphyrinogen/coproporphyrinogen III oxidase: Ppox (143894644).
(8) Protoporphyrin => Heme. Protoporphyrin + Fe2+ <=> Heme + 2 H+ (R00310, EC 4.98.1.1). Catalysed by protoporphyrin/coproporphyrin ferrochelatase: Fech (143895910).

Adenine ribonucleotide biosynthesis, IMP => ADP,ATP (module M00049, complete in this genome)
(1) IMP => N6-(1,2-Dicarboxyethyl)-AMP. GTP + IMP + L-Aspartate <=> GDP + Orthophosphate + N6-(1,2-Dicarboxyethyl)-AMP (R01135, EC 6.3.4.4). Catalysed by adenylosuccinate synthase: Adss (143903001).
(2) N6-(1,2-Dicarboxyethyl)-AMP => AMP. N6-(1,2-Dicarboxyethyl)-AMP <=> Fumarate + AMP (R01083, EC 4.3.2.2). Catalysed by adenylosuccinate lyase: Adsl (143897826).
(3) AMP => ADP. ATP + AMP <=> 2 ADP (R00127, EC 2.7.4.3). Catalysed by adenylate kinase: Ak6 (143897052). Alternatively: Nucleoside triphosphate + AMP <=> NDP + ADP (R00333, EC 2.7.4.10). Catalysed by nucleoside-triphosphate--adenylate kinase: Ak3 (143904304).
(4) ADP => ATP. ATP + NDP <=> ADP + Nucleoside triphosphate (R00331, EC 2.7.4.6). Catalysed by nucleoside-diphosphate kinase: Nmdyn-d7 (143898408), 143904137, Awd (143907587).

Pyrimidine ribonucleotide biosynthesis, UMP => UDP/UTP,CDP/CTP (module M00052, complete in this genome)
(1) UMP <=> UDP. ATP + UMP <=> ADP + UDP (R00158, EC 2.7.4.14). Catalysed by UMP-CMP kinase: Dak1 (143893478).
(2) UDP <=> UTP. ATP + UDP <=> ADP + UTP (R00156, EC 2.7.4.6). Catalysed by nucleoside-diphosphate kinase: Nmdyn-d7, 143904137, Awd.
(3) UTP => CTP. ATP + UTP + Ammonia <=> ADP + Orthophosphate + CTP (R00571, EC 6.3.4.2). Catalysed by CTP synthase: 143898376. Alternatively: ATP + UTP + L-Glutamine + H2O <=> ADP + Orthophosphate + CTP + L-Glutamate (R00573, EC 6.3.4.2). Catalysed by CTP synthase: 143898376.
(4) CTP <=> CDP. ATP + CDP <=> ADP + CTP (R00570, EC 2.7.4.6). Catalysed by nucleoside-diphosphate kinase: Nmdyn-d7, 143904137, Awd.

Coenzyme A biosynthesis, pantothenate => CoA (module M00120, complete in this genome)
(1) Pantothenate => D-4'-Phosphopantothenate. ATP + Pantothenate <=> ADP + D-4'-Phosphopantothenate (R03018, EC 2.7.1.33). Catalysed by type II pantothenate kinase: Fbl (143899902).
(2) D-4'-Phosphopantothenate => (R)-4'-Phosphopantothenoyl-L-cysteine. ATP + D-4'-Phosphopantothenate + L-Cysteine <=> AMP + Diphosphate + (R)-4'-Phosphopantothenoyl-L-cysteine (R04230, EC 6.3.2.51). Catalysed by phosphopantothenate---cysteine ligase (ATP): Ppcs (143905223).
(3) (R)-4'-Phosphopantothenoyl-L-cysteine => Pantetheine 4'-phosphate. (R)-4'-Phosphopantothenoyl-L-cysteine <=> Pantetheine 4'-phosphate + CO2 (R03269, EC 4.1.1.36). Catalysed by phosphopantothenoylcysteine decarboxylase: Ppcdc (143903556).
(4) Pantetheine 4'-phosphate => Dephospho-CoA. ATP + Pantetheine 4'-phosphate <=> Diphosphate + Dephospho-CoA (R03035, EC 2.7.7.3). Catalysed by phosphopantetheine adenylyltransferase / dephospho-CoA kinase: Ppat-dpck (143900772).
(5) Dephospho-CoA => CoA. ATP + Dephospho-CoA <=> ADP + CoA (R00130, EC 2.7.1.24). Catalysed by phosphopantetheine adenylyltransferase / dephospho-CoA kinase: Ppat-dpck.

Lipoic acid biosynthesis, animals and bacteria, octanoyl-ACP => dihydrolipoyl-H => dihydrolipoyl-E2 (module M00883, complete in this genome)
(1) Octanoyl-[acp] => [Glycine cleavage system H]-N6-octanoyl-L-lysine. Octanoyl-[acp] + Glycine cleavage system H <=> [Glycine cleavage system H]-N6-octanoyl-L-lysine + Acyl-carrier protein (R12428, EC 2.3.1.181). Catalysed by lipoyl(octanoyl) transferase 2: Lipt2 (143897861).
(2) [Glycine cleavage system H]-N6-octanoyl-L-lysine => Dihydrolipoylprotein. [Glycine cleavage system H]-N6-octanoyl-L-lysine + [Fe-S] cluster scaffold protein carrying a [4Fe-4S]2+ cluster + 2 S-Adenosyl-L-methionine + 2 Reduced [2Fe-2S] ferredoxin + 8 H+ <=> Dihydrolipoylprotein + [Fe-S] cluster scaffold protein + 2 Hydrogen sulfide + 4 Fe2+ + 2 L-Methionine + 2 5'-Deoxyadenosine + 2 Oxidized [2Fe-2S] ferredoxin (R12424, EC 2.8.1.8). Catalysed by lipoyl synthase: Las (143905379).
(3) Dihydrolipoylprotein => Enzyme N6-(dihydrolipoyl)lysine. Dihydrolipoylprotein + Lipoyl-carrier protein E2 <=> Glycine cleavage system H + Enzyme N6-(dihydrolipoyl)lysine (R12432, EC 2.3.1.204). Catalysed by lipoyltransferase 1: Lipt1 (143900035).

De novo pyrimidine biosynthesis, glutamine (+ PRPP) => UMP (module M00051, partly present)
(1) L-Glutamine => Carbamoyl phosphate. 2 ATP + L-Glutamine + HCO3- + H2O <=> 2 ADP + Orthophosphate + L-Glutamate + Carbamoyl phosphate (R00575, EC 6.3.5.5). Catalysed by carbamoyl-phosphate synthase / aspartate carbamoyltransferase / dihydroorotase: Rudimentary (143902548).
(2) Carbamoyl phosphate => N-Carbamoyl-L-aspartate. Carbamoyl phosphate + L-Aspartate <=> Orthophosphate + N-Carbamoyl-L-aspartate (R01397, EC 2.1.3.2). Catalysed by carbamoyl-phosphate synthase / aspartate carbamoyltransferase / dihydroorotase: Rudimentary.
(3) N-Carbamoyl-L-aspartate => (S)-Dihydroorotate. (S)-Dihydroorotate + H2O <=> N-Carbamoyl-L-aspartate (R01993, EC 3.5.2.3). Catalysed by carbamoyl-phosphate synthase / aspartate carbamoyltransferase / dihydroorotase: Rudimentary.
(4) (S)-Dihydroorotate => Orotate. (S)-Dihydroorotate + Quinone <=> Orotate + Hydroquinone (R01868, EC 1.3.5.2). Catalysed by dihydroorotate dehydrogenase: Dhod (143895925).
(5) Orotate + 5-Phospho-alpha-D-ribose 1-diphosphate => Orotidine 5'-phosphate. Orotidine 5'-phosphate + Diphosphate <=> Orotate + 5-Phospho-alpha-D-ribose 1-diphosphate (R01870, EC 2.4.2.10). Catalysed by uridine monophosphate synthetase: R-l (143903815).
(6) Orotidine 5'-phosphate => UMP. Orotidine 5'-phosphate <=> UMP + CO2 (R00965, EC 4.1.1.23). Catalysed by uridine monophosphate synthetase: R-l.

Heme biosynthesis, bacteria, glutamyl-tRNA => coproporphyrin III => heme (module M00926, partly present)
(1) L-Glutamyl-tRNA(Glu) => (S)-4-Amino-5-oxopentanoate. Reaction R04109.
(2) (S)-4-Amino-5-oxopentanoate => 5-Aminolevulinate. Reaction R02272.
(3) 5-Aminolevulinate => Porphobilinogen. Reaction R00036 (Pbgs), as in step 2 of module M00868.
(4) Porphobilinogen => Hydroxymethylbilane. Reaction R00084 (L(3)02640), as in step 3 of module M00868.
(5) Hydroxymethylbilane => Uroporphyrinogen III. Reaction R03165 (Uros1), as in step 4 of module M00868.
(6) Uroporphyrinogen III => Coproporphyrinogen III. Reaction R03197 (Urod), as in step 5 of module M00868.
(7) Coproporphyrinogen III => Coproporphyrin III. Coproporphyrinogen III + 3 Oxygen <=> Coproporphyrin III + 3 Hydrogen peroxide (R04178, EC 1.3.3.15). Catalysed by protoporphyrinogen/coproporphyrinogen III oxidase: Ppox.
(8) Coproporphyrin III => Fe-coproporphyrin III. Fe-coproporphyrin III + 2 H+ <=> Coproporphyrin III + Fe2+ (R11329, EC 4.99.1.9). Catalysed by protoporphyrin/coproporphyrin ferrochelatase: Fech.
(9) Fe-coproporphyrin III => Heme. Reaction R11522.

Ubiquinone biosynthesis, eukaryotes, 4-hydroxybenzoate + polyprenyl-PP => ubiquinone (module M00128, partly present)
(1) 4-Hydroxybenzoate + all-trans-Polyprenyl diphosphate => 4-Hydroxy-3-polyprenylbenzoate. all-trans-Polyprenyl diphosphate + 4-Hydroxybenzoate <=> 4-Hydroxy-3-polyprenylbenzoate + Diphosphate (R05000, EC 2.5.1.39). Catalysed by 4-hydroxybenzoate polyprenyltransferase: Coq2 (143893470).
(2) 4-Hydroxy-3-polyprenylbenzoate => 3,4-Dihydroxy-5-polyprenylbenzoate. Reaction R08770.
(3) 3,4-Dihydroxy-5-polyprenylbenzoate => 3-Methoxy-4-hydroxy-5-polyprenylbenzoate. 3,4-Dihydroxy-5-polyprenylbenzoate + S-Adenosyl-L-methionine <=> 3-Methoxy-4-hydroxy-5-polyprenylbenzoate + S-Adenosyl-L-homocysteine (R08771, EC 2.1.1.114). Catalysed by polyprenyldihydroxybenzoate methyltransferase / 3-demethylubiquinol 3-O-methyltransferase: 143894531, Coq3 (143899051).
(4) 3-Methoxy-4-hydroxy-5-polyprenylbenzoate => 2-Polyprenyl-6-methoxyphenol. Reaction R08772.
(5) 2-Polyprenyl-6-methoxyphenol => 2-Methoxy-6-all-trans-polyprenyl-1,4-benzoquinol. Reaction R13426.
(6) 2-Methoxy-6-all-trans-polyprenyl-1,4-benzoquinol => 5-Methoxy-2-methyl-3-(all-trans-polyprenyl)benzene-1,4-diol. S-Adenosyl-L-methionine + 2-Methoxy-6-all-trans-polyprenyl-1,4-benzoquinol <=> S-Adenosyl-L-homocysteine + 5-Methoxy-2-methyl-3-(all-trans-polyprenyl)benzene-1,4-diol (R09737, EC 2.1.1.201). Catalysed by 2-methoxy-6-polyprenyl-1,4-benzoquinol methylase: Coq5 (143898825).
(7) 5-Methoxy-2-methyl-3-(all-trans-polyprenyl)benzene-1,4-diol => 2-Polyprenyl-3-methyl-6-methoxy-1,4-benzoquinone. Reaction R13456.
(8) 2-Polyprenyl-3-methyl-6-methoxy-1,4-benzoquinone => 2-Polyprenyl-3-methyl-5-hydroxy-6-methoxy-1,4-benzoquinone. 2-Polyprenyl-3-methyl-6-methoxy-1,4-benzoquinone + NADH + Oxygen <=> 2-Polyprenyl-3-methyl-5-hydroxy-6-methoxy-1,4-benzoquinone + NAD+ + H2O (R13408, EC 1.14.13.253). Catalysed by 3-demethoxyubiquinone 3-hydroxylase (NADH): Coq7 (143900184).
(9) 2-Polyprenyl-3-methyl-5-hydroxy-6-methoxy-1,4-benzoquinone => Ubiquinone. 2-Polyprenyl-3-methyl-5-hydroxy-6-methoxy-1,4-benzoquinone + S-Adenosyl-L-methionine <=> Ubiquinone + S-Adenosyl-L-homocysteine (R08781, EC 2.1.1.64). Catalysed by polyprenyldihydroxybenzoate methyltransferase / 3-demethylubiquinol 3-O-methyltransferase: 143894531, Coq3.

Ascorbate biosynthesis, animals, glucose-1P => ascorbate (module M00129, partly present)
(1) D-Glucose 1-phosphate => UDP-glucose. UTP + D-Glucose 1-phosphate <=> Diphosphate + UDP-glucose (R00289, EC 2.7.7.9). Catalysed by UTP--glucose-1-phosphate uridylyltransferase: Ugp (143898357).
(2) UDP-glucose => UDP-glucuronate. UDP-glucose + H2O + 2 NAD+ <=> UDP-glucuronate + 2 NADH + 2 H+ (R00286, EC 1.1.1.22). Catalysed by UDPglucose 6-dehydrogenase: Sgl (143895481).
(3) UDP-glucuronate => beta-D-Glucuronoside. Reaction R01383.
(4) beta-D-Glucuronoside => D-Glucuronate. H2O + beta-D-Glucuronoside <=> D-Glucuronate + Alcohol (R01478, EC 3.2.1.31). Catalysed by beta-glucuronidase: 143903544.
(5) D-Glucuronate => L-Gulonate. L-Gulonate + NADP+ <=> D-Glucuronate + NADPH + H+ (R01481, EC 1.1.1.2). Catalysed by alcohol dehydrogenase (NADP+): 143898724.
(6) L-Gulonate => L-Gulono-1,4-lactone. L-Gulono-1,4-lactone + H2O <=> L-Gulonate (R02933, EC 3.1.1.17). Catalysed by gluconolactonase: 143908515.
(7) L-Gulono-1,4-lactone => Ascorbate. Reaction R03184 then R00647 or R10053.

Lipoic acid biosynthesis, plants and bacteria, octanoyl-ACP => dihydrolipoyl-E2/H (module M00881, partly present)
(1) Octanoyl-[acp] => [Lipoyl-carrier protein E2]-N6-octanoyl-L-lysine. Octanoyl-[acp] + Lipoyl-carrier protein E2 <=> [Lipoyl-carrier protein E2]-N6-octanoyl-L-lysine + Acyl-carrier protein (R12427, EC 2.3.1.181). Catalysed by lipoyltransferase 1: Lipt1.
(2) [Lipoyl-carrier protein E2]-N6-octanoyl-L-lysine => Enzyme N6-(dihydrolipoyl)lysine. [Lipoyl-carrier protein E2]-N6-octanoyl-L-lysine + [Fe-S] cluster scaffold protein carrying a [4Fe-4S]2+ cluster + 2 S-Adenosyl-L-methionine + 2 Reduced [2Fe-2S] ferredoxin + 8 H+ <=> Enzyme N6-(dihydrolipoyl)lysine + [Fe-S] cluster scaffold protein + 2 Hydrogen sulfide + 4 Fe2+ + 2 L-Methionine + 2 5'-Deoxyadenosine + 2 Oxidized [2Fe-2S] ferredoxin (R12423, EC 2.8.1.8). Catalysed by lipoyl synthase: Las.
(3) From the substrate of step 1: Octanoyl-[acp] => [Glycine cleavage system H]-N6-octanoyl-L-lysine. Reaction R12428 (Lipt2), as in step 1 of module M00883.
(4) [Glycine cleavage system H]-N6-octanoyl-L-lysine => Dihydrolipoylprotein. Reaction R12424 (Las), as in step 2 of module M00883.

Further reactions
  L-Glutamate => L-Glutamyl-tRNA(Glu). tRNA(Glu) + L-Glutamate + ATP <=> L-Glutamyl-tRNA(Glu) + Diphosphate + AMP (R05578, EC 6.1.1.17). Catalysed by glutamyl-tRNA synthetase: Glurs-m (143905867); bifunctional glutamyl/prolyl-tRNA synthetase: 143901332, 143901394, Gluprors (143907255).
  Malonyl-[acp] methyl ester => 3-Ketoglutaryl-[acp] methyl ester. Malonyl-[acp] methyl ester + Malonyl-[acyl-carrier protein] <=> 3-Ketoglutaryl-[acp] methyl ester + CO2 + Acyl-carrier protein (R10115, EC 2.3.1.179). Catalysed by 3-oxoacyl-[acyl-carrier-protein] synthase II: 143898387.
  Glutaryl-[acp] methyl ester => 3-Ketopimeloyl-[acp] methyl ester. Glutaryl-[acp] methyl ester + Malonyl-[acyl-carrier protein] <=> 3-Ketopimeloyl-[acp] methyl ester + CO2 + Acyl-carrier protein (R10119, EC 2.3.1.179). Catalysed by 3-oxoacyl-[acyl-carrier-protein] synthase II: 143898387.
  Riboflavin => FMN. ATP + Riboflavin <=> ADP + FMN (R00549, EC 2.7.1.26). Catalysed by riboflavin kinase: Rfk (143898605).
  Cob(II)yrinate a,c diamide => Adenosyl cobyrinate a,c diamide. 2 ATP + 2 Cob(II)yrinate a,c diamide + [Reduced NADPH---hemoprotein reductase] <=> 2 Triphosphate + 2 Adenosyl cobyrinate a,c diamide + [Oxidized NADPH---hemoprotein reductase] (R12184, EC 2.5.1.17). Catalysed by cob(I)alamin adenosyltransferase: 143900525.
  L-Tryptophan => L-Formylkynurenine. L-Tryptophan + Oxygen <=> L-Formylkynurenine (R00678, EC 1.13.11.11). Catalysed by tryptophan 2,3-dioxygenase: Vermilion (143898950).
  Deamino-NAD+ => NAD+. ATP + Deamino-NAD+ + L-Glutamine + H2O <=> AMP + Diphosphate + NAD+ + L-Glutamate (R00257, EC 6.3.5.1). Catalysed by NAD+ synthase (glutamine-hydrolysing): Nadsyn (143907792).
  D-Mannose 6-phosphate <=> D-Mannose 1-phosphate (R01818, EC 5.4.2.8). Catalysed by phosphomannomutase: Pmm2 (143898037).
  D-Mannose 1-phosphate => GDP-mannose. GTP + D-Mannose 1-phosphate <=> Diphosphate + GDP-mannose (R00885, EC 2.7.7.13). Catalysed by mannose-1-phosphate guanylyltransferase: Gmppb (143896815), Gmppa (143898929).
  Dihydropteroate => Dihydrofolate. ATP + Dihydropteroate + L-Glutamate <=> ADP + Orthophosphate + Dihydrofolate (R02237, EC 6.3.2.17). Catalysed by folylpolyglutamate synthase: Fpgs1 (143895564).
  Dihydrofolate <=> Tetrahydrofolate. Tetrahydrofolate + NAD+ <=> Dihydrofolate + NADH + H+ (R00936, EC 1.5.1.3). Catalysed by dihydrofolate reductase: Dhfr (143905816).
  Dihydrofolate <=> Tetrahydrofolate. Tetrahydrofolate + NADP+ <=> Dihydrofolate + NADPH + H+ (R00939, EC 1.5.1.3). Catalysed by dihydrofolate reductase: Dhfr.
  2-Oxo-3-hydroxy-4-phosphobutanoate <=> O-Phospho-4-hydroxy-L-threonine. O-Phospho-4-hydroxy-L-threonine + 2-Oxoglutarate <=> 2-Oxo-3-hydroxy-4-phosphobutanoate + L-Glutamate (R05085, EC 2.6.1.52). Catalysed by phosphoserine aminotransferase: 143906821.
  Thiamine => Thiamin diphosphate. ATP + Thiamine <=> AMP + Thiamin diphosphate (R00619, EC 2.7.6.2). Catalysed by thiamine pyrophosphokinase: 143894810.
  L-Valine <=> 3-Methyl-2-oxobutanoic acid. L-Valine + 2-Oxoglutarate <=> 3-Methyl-2-oxobutanoic acid + L-Glutamate (R01214, EC 2.6.1.42). Catalysed by branched-chain amino acid aminotransferase: Bcat (143905705).
  Precursor Z => Molybdopterin. Precursor Z + 2 Thiocarboxy-[sulfur-carrier protein] <=> Molybdopterin + 2 Sulfur-carrier protein (R09395, EC 2.8.1.12). Catalysed by molybdopterin synthase catalytic subunit: Mocs2b (143907657).
  3-Aminopropanal => beta-Alanine. 3-Aminopropanal + NAD+ + H2O <=> beta-Alanine + NADH + H+ (R00904, EC 1.2.1.3). Catalysed by aldehyde dehydrogenase (NAD+): Aldh (143896152), 143908194.
  Tetrahydrofolate => 5,10-Methylenetetrahydrofolate. 5,10-Methylenetetrahydrofolate + Glycine + H2O <=> Tetrahydrofolate + L-Serine (R00945, EC 2.1.2.1). Catalysed by glycine hydroxymethyltransferase: Shmt (143898117).
  L-Glutamate => gamma-L-Glutamyl-L-cysteine. ATP + L-Glutamate + L-Cysteine <=> ADP + Orthophosphate + gamma-L-Glutamyl-L-cysteine (R00894, EC 6.3.2.2). Catalysed by glutamate---cysteine ligase catalytic subunit: Gclc (143903999); glutamate---cysteine ligase regulatory subunit: Gclm (143894142).
  Phylloquinol => Vitamin K1 epoxide. Gla protein + Vitamin K1 epoxide + H2O <=> Gla protein precursor + Phylloquinol + CO2 + Oxygen (R05144, EC 4.1.1.90). Catalysed by vitamin K-dependent gamma-carboxylase: Gc (143900288).
  Vitamin K1 epoxide => Phylloquinone. Phylloquinone + Oxidized dithiothreitol + H2O <=> Vitamin K1 epoxide + Dithiothreitol (R03511, EC 1.17.4.4). Catalysed by vitamin-K-epoxide reductase (warfarin-sensitive): Vkor (143893219).
  Heme => Heme O. Heme + H2O + trans,trans-Farnesyl diphosphate <=> Heme O + Diphosphate (R07411, EC 2.5.1.141). Catalysed by heme o synthase: Cox10 (143896863).
  GTP => 7,8-Dihydroneopterin 3'-triphosphate. GTP + H2O <=> 7,8-Dihydroneopterin 3'-triphosphate + Formate (R00424, EC 3.5.4.16). Catalysed by GTP cyclohydrolase IA: 143906053.
  7,8-Dihydroneopterin 3'-triphosphate => 6-Pyruvoyltetrahydropterin. 7,8-Dihydroneopterin 3'-triphosphate <=> 6-Pyruvoyltetrahydropterin + Triphosphate (R04286, EC 4.2.3.12). Catalysed by 6-pyruvoyltetrahydropterin/6-carboxytetrahydropterin synthase: Purple (143895176).
  6-Pyruvoyltetrahydropterin => Tetrahydrobiopterin. Tetrahydrobiopterin + 2 NADP+ <=> 6-Pyruvoyltetrahydropterin + 2 NADPH + 2 H+ (R08208, EC 1.1.1.153). Catalysed by sepiapterin reductase: Sptr (143899553).
  Menaquinol => 2,3-Epoxymenaquinone. 2,3-Epoxymenaquinone + Gla protein + H2O <=> Menaquinol + Gla protein precursor + CO2 + Oxygen (R09991, EC 4.1.1.90). Catalysed by vitamin K-dependent gamma-carboxylase: Gc.
  2,3-Epoxymenaquinone => Menaquinone. 2,3-Epoxymenaquinone + Dithiothreitol <=> Menaquinone + Oxidized dithiothreitol + H2O (R09992, EC 1.17.4.4). Catalysed by vitamin-K-epoxide reductase (warfarin-sensitive): Vkor.
  Dihydrofolate <=> Folate. Dihydrofolate + NAD+ <=> Folate + NADH + H+ (R02235, EC 1.5.1.3). Catalysed by dihydrofolate reductase: Dhfr.
  Folate => Tetrahydrofolate. Tetrahydrofolate + 2 NAD+ <=> Folate + 2 NADH + 2 H+ (R00937, EC 1.5.1.3). Catalysed by dihydrofolate reductase: Dhfr.
  Tetrahydrofolate <=> THF-L-glutamate. ATP + Tetrahydrofolate + L-Glutamate <=> ADP + Orthophosphate + THF-L-glutamate (R00942, EC 6.3.2.17). Catalysed by folylpolyglutamate synthase: Fpgs1.
  Folate => Tetrahydrofolate. Tetrahydrofolate + 2 NADP+ <=> Folate + 2 NADPH + 2 H+ (R00940, EC 1.5.1.3). Catalysed by dihydrofolate reductase: Dhfr.
  Dihydrofolate <=> Folate. Dihydrofolate + NADP+ <=> Folate + NADPH + H+ (R02236, EC 1.5.1.3). Catalysed by dihydrofolate reductase: Dhfr.
  Enzyme N6-(dihydrolipoyl)lysine <=> Enzyme N6-(lipoyl)lysine. Enzyme N6-(dihydrolipoyl)lysine + NAD+ <=> Enzyme N6-(lipoyl)lysine + NADH + H+ (R07618, EC 1.8.1.4). Catalysed by dihydrolipoyl dehydrogenase: 143899618.
  Pyridoxal <=> Pyridoxal phosphate. ATP + Pyridoxal <=> ADP + Pyridoxal phosphate (R00174, EC 2.7.1.35). Catalysed by pyridoxine kinase: Pdxk (143898499).
  L-Methionine => S-Adenosyl-L-methionine. Orthophosphate + Diphosphate + S-Adenosyl-L-methionine <=> ATP + L-Methionine + H2O (R00177, EC 2.5.1.6). Catalysed by S-adenosylmethionine synthetase: Sam-s (143897509).
  Nicotinate => Nicotinate D-ribonucleotide. Nicotinate D-ribonucleotide + Diphosphate + ADP + Orthophosphate <=> Nicotinate + 5-Phospho-alpha-D-ribose 1-diphosphate + ATP + H2O + H+ (R01724, EC 6.3.4.21). Catalysed by nicotinate phosphoribosyltransferase: Naprt (143898711).
  Cob(I)alamin => Cobamide coenzyme. ATP + Cob(I)alamin <=> Triphosphate + Cobamide coenzyme (R01492, EC 2.5.1.17). Catalysed by cob(I)alamin adenosyltransferase: 143900525.
  Pyridoxine <=> Pyridoxine phosphate. ATP + Pyridoxine <=> ADP + Pyridoxine phosphate (R01909, EC 2.7.1.35). Catalysed by pyridoxine kinase: Pdxk.
  L-Cysteine => [Enzyme]-S-sulfanylcysteine. [Enzyme]-cysteine + L-Cysteine <=> [Enzyme]-S-sulfanylcysteine + L-Alanine (R07460, EC 2.8.1.7). Catalysed by cysteine desulfurase: Nfs1 (143895728).
  7,8-Dihydrobiopterin => Tetrahydrobiopterin. Tetrahydrobiopterin + NADP+ <=> 7,8-Dihydrobiopterin + NADPH + H+ (R11765, EC 1.5.1.3). Catalysed by dihydrofolate reductase: Dhfr.
  THF-polyglutamate <=> THF-polyglutamate. ATP + THF-polyglutamate(n) + L-Glutamate <=> ADP + Orthophosphate + THF-polyglutamate(n+1) (R04241, EC 6.3.2.17). Catalysed by folylpolyglutamate synthase: Fpgs1.
  THF-polyglutamate => Tetrahydrofolate. THF-polyglutamate + (n-1) H2O <=> Tetrahydrofolate + (n-1) L-Glutamate (R04242, EC 3.4.19.9). Catalysed by gamma-glutamyl hydrolase: 143898123.

Modules complete in this genome
  Adenine ribonucleotide biosynthesis, IMP => ADP,ATP (M00049)
  Pyrimidine ribonucleotide biosynthesis, UMP => UDP/UTP,CDP/CTP (M00052)
  Coenzyme A biosynthesis, pantothenate => CoA (M00120)
  Heme biosynthesis, animals and fungi, glycine => heme (M00868)
  Tetrahydrobiopterin biosynthesis, GTP => BH4 (M00842)
  Lipoic acid biosynthesis, eukaryotes, octanoyl-ACP => dihydrolipoyl-H (M00882)
  Lipoic acid biosynthesis, animals and bacteria, octanoyl-ACP => dihydrolipoyl-H => dihydrolipoyl-E2 (M00883)
